carveme_com (YunliEricHsieh/IMIC): Reactions with no subsystem (part 53 of 64)
Organism: an organism or community that the file does not name
20797 reactions and 10497 genes.

reaction | equation | compartment | EC | gene rule | PMID
MNXR96232_c5_r | MNXM1 + MNXM10 + MNXM729595 → MNXM8 + MNXM1104965 | cytosol_5 | - | - | -
MNXR96327_c5 | MNXM8 + MNXM2757 → MNXM1 + MNXM10 + MNXM664 | cytosol_5 | - | HLX47_RS12075 | -
MNXR96327_c5_r | MNXM1 + MNXM10 + MNXM664 → MNXM8 + MNXM2757 | cytosol_5 | - | HLX47_RS03225 | -
MNXR96697_c5 | MNXM8 + MNXM90 → MNXM1 + MNXM10 + MNXM457 | cytosol_5 | - | HLX47_RS06790 and HLX47_RS06800 | -
MNXR155846_c5_r | MNXM1 + MNXM10 + MNXM736417 + MNXM300 → H2O + MNXM8 + MNXM464 | cytosol_5 | - | none (spontaneous) | -
MNXR155846_c5 | H2O + MNXM8 + MNXM464 → MNXM1 + MNXM10 + MNXM736417 + MNXM300 | cytosol_5 | - | HLX47_RS01975 and HLX47_RS01960 and HLX47_RS01970 and HLX47_RS01965 | -
MNXR145064_c5_r | MNXM1 + MNXM10 + MNXM731056 → MNXM8 + MNXM731248 | cytosol_5 | - | HLX47_RS08115 and HLX47_RS08125 | -
MNXR145064_c5 | MNXM8 + MNXM731248 → MNXM1 + MNXM10 + MNXM731056 | cytosol_5 | - | HLX47_RS06925 | -
MNXR188214_c5_r | MNXM1 + MNXM10 + MNXM1104585 → MNXM8 + MNXM1104693 | cytosol_5 | - | HLX47_RS05740 | -
MNXR188214_c5 | MNXM8 + MNXM1104693 → MNXM1 + MNXM10 + MNXM1104585 | cytosol_5 | - | HLX47_RS06455 | -
MNXR101037_c5_r | MNXM1 + MNXM23 + MNXM10 → MNXM8 + MNXM731834 | cytosol_5 | - | HLX47_RS12020 | -
MNXR101037_c5 | MNXM8 + MNXM731834 → MNXM1 + MNXM23 + MNXM10 | cytosol_5 | - | HLX47_RS05055 | -
MNXR101040_c5_r | MNXM1 + MNXM23 + MNXM10 → MNXM8 + MNXM731835 | cytosol_5 | - | - | -
MNXR101040_c5 | MNXM8 + MNXM731835 → MNXM1 + MNXM23 + MNXM10 | cytosol_5 | - | HLX47_RS05425 or HLX47_RS10385 | -
MNXR191290_c5_r | MNXM1 + MNXM10 + MNXM1107898 → MNXM8 + MNXM90126 | cytosol_5 | - | none (spontaneous) | -
MNXR152685_c5 | H2O + MNXM8 + MNXM730492 → 2 MNXM1 + MNXM10 + MNXM727086 | cytosol_5 | - | HLX47_RS04450 or HLX47_RS04860 or HLX47_RS04645 | -
MNXR145528_c5_r | MNXM1 + MNXM10 + MNXM731183 → MNXM8 + MNXM1045 | cytosol_5 | - | HLX47_RS06965 | -
MNXR145528_c5 | MNXM8 + MNXM1045 → MNXM1 + MNXM10 + MNXM731183 | cytosol_5 | - | - | -
MNXR101439_c5_r | MNXM1 + MNXM10 + MNXM46 → MNXM8 + MNXM1107192 | cytosol_5 | - | - | -
MNXR101439_c5 | MNXM8 + MNXM1107192 → MNXM1 + MNXM10 + MNXM46 | cytosol_5 | - | - | -
MNXR146244_c5_r | MNXM1 + MNXM10 + MNXM735687 → MNXM8 + MNXM1820 | cytosol_5 | - | HLX47_RS12000 | -
MNXR146244_c5 | MNXM8 + MNXM1820 → MNXM1 + MNXM10 + MNXM735687 | cytosol_5 | - | HLX47_RS13250 | -
MNXR191291_c5_r | MNXM1 + MNXM10 + MNXM1107898 → MNXM8 + MNXM1104463 | cytosol_5 | - | HLX47_RS01030 | -
MNXR191291_c5 | MNXM8 + MNXM1104463 → MNXM1 + MNXM10 + MNXM1107898 | cytosol_5 | - | HLX47_RS13425 | -
MNXR105183_c5_r | MNXM1 + MNXM729302 + MNXM10 + MNXM732866 → H2O + MNXM8 + MNXM199 | cytosol_5 | - | - | -
MNXR105183_c5 | H2O + MNXM8 + MNXM199 → MNXM1 + MNXM729302 + MNXM10 + MNXM732866 | cytosol_5 | - | HLX47_RS05625 or HLX47_RS06065 or HLX47_RS10265 | -
MNXR100802_c5 | MNXM1 + MNXM738702 + MNXM963 → MNXM1565 + MNXM5 | cytosol_5 | - | HLX47_RS10195 | -
MNXR101443_c5 | MNXM5 + MNXM1107192 → MNXM23 + MNXM13 + MNXM738702 | cytosol_5 | - | - | -
MNXR188625_c5 | MNXM23 + MNXM8 + MNXM727276 → MNXM13 + MNXM10 + MNXM1104266 | cytosol_5 | - | HLX47_RS10970 | -
MNXR190103_c5 | MNXM1104266 + MNXM1092836 → MNXM727276 + MNXM1104695 | cytosol_5 | - | HLX47_RS11925 or HLX47_RS11920 | -
MNXR190103_c5_r | MNXM727276 + MNXM1104695 → MNXM1104266 + MNXM1092836 | cytosol_5 | - | HLX47_RS01905 | -
MNXR190503_c5 | MNXM1104266 + MNXM1104435 → MNXM727276 + MNXM1103776 | cytosol_5 | - | HLX47_RS11040 | -
MNXR190503_c5_r | MNXM727276 + MNXM1103776 → MNXM1104266 + MNXM1104435 | cytosol_5 | - | HLX47_RS05695 | -
MNXR190515_c5 | MNXM3 + MNXM1104266 + MNXM60 → MNXM1 + MNXM9 + MNXM40333 + MNXM1106093 | cytosol_5 | - | HLX47_RS11925 | -
MNXR188301_c5 | 23 MNXM1 + MNXM1104266 + 16 MNXM738702 + 8 MNXM1106093 → 7 H2O + 8 MNXM13 + MNXM236 + 9 MNXM727276 + 16 MNXM5 | cytosol_5 | - | HLX47_RS09180 | -
MNXR94776_c5 | MNXM3 + MNXM729358 + MNXM236 → MNXM11 + MNXM728294 + MNXM737492 | cytosol_5 | - | - | -
MNXR154162_c5_r | MNXM728294 + MNXM1104266 → MNXM727276 + MNXM1092501 | cytosol_5 | - | HLX47_RS11040 | -
MNXR154162_c5 | MNXM727276 + MNXM1092501 → MNXM728294 + MNXM1104266 | cytosol_5 | - | HLX47_RS06305 or HLX47_RS09365 | -
MNXR190844_c5 | H2O + MNXM1104266 + MNXM46 → MNXM1 + MNXM727276 + MNXM1107753 | cytosol_5 | - | HLX47_RS07725 | -
MNXR154367_c5 | MNXM1107753 → H2O + MNXM1092518 | cytosol_5 | - | HLX47_RS01270 | -
MNXR191427_c5 | H2O + MNXM1092518 → MNXM89661 | cytosol_5 | - | HLX47_RS12745 | -
MNXR191427_c5_r | MNXM89661 → H2O + MNXM1092518 | cytosol_5 | - | HLX47_RS11655 | -
MNXR154367_c5_r | H2O + MNXM1092518 → MNXM1107753 | cytosol_5 | - | HLX47_RS11655 | -
MNXR162785_c5 | 3 MNXM1 + 2 MNXM3 + MNXM741175 + 2 MNXM1107753 → 2 MNXM11 + 2 MNXM728294 + MNXM1105063 | cytosol_5 | - | HLX47_RS11855 | -
MNXR190613_c5_r | MNXM728294 + MNXM737340 → MNXM1103622 | cytosol_5 | - | - | -
MNXR190613_c5 | MNXM1103622 → MNXM728294 + MNXM737340 | cytosol_5 | - | - | -
MNXR145755_c5_r | 2 MNXM1 + MNXM728294 + MNXM355 → H2O + MNXM8 | cytosol_5 | - | HLX47_RS02575 | -
MNXR155356_c5 | MNXM8 + MNXM1105737 → MNXM1 + MNXM10 + MNXM1092867 | cytosol_5 | - | - | -
MNXR160151_c5 | MNXM1104774 + MNXM1092867 → MNXM25 + MNXM1092868 | cytosol_5 | - | HLX47_RS10650 | -
MNXR157846_c5 | MNXM727276 + MNXM1092868 → MNXM1104266 + MNXM1093064 | cytosol_5 | - | HLX47_RS05475 | -
MNXR157847_c5 | H2O + MNXM1093064 → MNXM1 + MNXM289 + MNXM727276 | cytosol_5 | - | HLX47_RS05475 | -
MNXR145290_c5 | MNXM1 + MNXM1455 → H2O + MNXM13 + MNXM730763 | cytosol_5 | - | HLX47_RS01295 or HLX47_RS02305 | -
MNXR146413_c5 | MNXM737787 + MNXM730763 → H2O + MNXM739945 + MNXM741553 | cytosol_5 | - | HLX47_RS04495 | -
MNXR146501_c5 | MNXM739945 + MNXM733314 → MNXM1107898 + MNXM258 | cytosol_5 | - | HLX47_RS10175 or (HLX47_RS10175 and HLX47_RS10185) or (HLX47_RS10175 and HLX47_RS10180) or (HLX47_RS10175 and HLX47_RS10185 and HLX47_RS10180) | -
MNXR144996_c5 | MNXM37 + MNXM1107898 → MNXM741173 + MNXM1104065 | cytosol_5 | - | HLX47_RS05230 or HLX47_RS09170 | -
MNXR115917_c5 | H2O + MNXM1104065 → MNXM729302 + MNXM1107898 | cytosol_5 | - | HLX47_RS04075 | -
MNXR145952_c5 | MNXM3 + MNXM1107898 → MNXM1 + MNXM40333 + MNXM1106095 | cytosol_5 | - | HLX47_RS01510 or HLX47_RS11450 | -
MNXR153517_c5 | MNXM1106095 → MNXM77 + MNXM739945 | cytosol_5 | - | HLX47_RS01030 or HLX47_RS02605 or HLX47_RS06825 or (HLX47_RS01030 and HLX47_RS03680 and HLX47_RS03675 and HLX47_RS03670) | -
MNXR153318_c5_r | MNXM23 + MNXM739945 → MNXM90136 | cytosol_5 | - | HLX47_RS08920 | -
MNXR153318_c5 | MNXM90136 → MNXM23 + MNXM739945 | cytosol_5 | - | (HLX47_RS04610 and HLX47_RS04605) or (HLX47_RS01005 and HLX47_RS01010 and HLX47_RS01015) | -
MNXR188637_c5 | MNXM23 + MNXM727276 → MNXM1104266 + MNXM39 | cytosol_5 | - | HLX47_RS12015 | -
MNXR109490_c5 | MNXM1104266 + MNXM1104944 → MNXM1 + MNXM727276 + MNXM1105798 | cytosol_5 | - | HLX47_RS02600 | -
MNXR106519_c5 | MNXM1 + MNXM1101474 + MNXM1105798 → MNXM11 + MNXM1104529 | cytosol_5 | - | HLX47_RS08335 | -
MNXR189886_c5 | H2O + MNXM1104529 → MNXM1 + MNXM1105881 + MNXM1102128 | cytosol_5 | - | HLX47_RS00560 | -
MNXR189886_c5_r | MNXM1 + MNXM1105881 + MNXM1102128 → H2O + MNXM1104529 | cytosol_5 | - | HLX47_RS13775 | -
MNXR146642_c5 | MNXM1104529 → MNXM1100890 | cytosol_5 | - | HLX47_RS03225 | -
MNXR146642_c5_r | MNXM1100890 → MNXM1104529 | cytosol_5 | - | HLX47_RS01445 | -
MNXR146653_c5 | MNXM73 + MNXM1104529 → MNXM9 + MNXM731472 | cytosol_5 | - | HLX47_RS00840 or HLX47_RS06850 | -
MNXR152004_c5 | MNXM1 + MNXM738702 + MNXM731472 → MNXM5 + MNXM1107410 | cytosol_5 | - | HLX47_RS07690 | -
MNXR152000_c5 | MNXM1105732 + MNXM3 + MNXM1107410 → MNXM1 + MNXM9 + MNXM40333 + MNXM732162 | cytosol_5 | - | HLX47_RS03225 | -
MNXR100837_c5 | MNXM1 + MNXM315 → MNXM13 + MNXM518 | cytosol_5 | - | HLX47_RS04445 | -
MNXR188257_c5 | MNXM1 + MNXM738702 + MNXM1102163 → MNXM5 + MNXM1105941 | cytosol_5 | - | HLX47_RS02610 | -
MNXR101743_c5 | 3 H2O + 3 MNXM5 + MNXM652 → 4 MNXM1 + 3 MNXM738702 + MNXM1485 | cytosol_5 | - | - | -
MNXR101743_c5_r | 4 MNXM1 + 3 MNXM738702 + MNXM1485 → 3 H2O + 3 MNXM5 + MNXM652 | cytosol_5 | - | HLX47_RS10485 | -
MNXR146106_c5 | MNXM5 + MNXM737312 → MNXM13 + MNXM738702 + MNXM153 | cytosol_5 | - | HLX47_RS05085 | -
MNXR105000_c5_r | MNXM741173 + MNXM153 → MNXM76 + MNXM20 | cytosol_5 | - | HLX47_RS08345 or HLX47_RS08920 | -
MNXR192556_c5 | MNXM1108206 + MNXM20 → MNXM741173 + MNXM46 | cytosol_5 | - | HLX47_RS04270 | -
MNXR147400_c5 | MNXM46 + MNXM696 → MNXM1108206 + MNXM1 + MNXM737312 | cytosol_5 | - | HLX47_RS02270 or HLX47_RS06695 or HLX47_RS06840 | -
MNXR138060_c5 | MNXM1108206 + MNXM3 + MNXM732471 → MNXM1 + MNXM11 + MNXM728294 + MNXM722743 | cytosol_5 | - | HLX47_RS02620 | -
MNXR159004_c5 | MNXM1 + MNXM1091708 → MNXM404 + MNXM13 | cytosol_5 | - | HLX47_RS01270 | -
MNXR192685_c5_r | MNXM404 + MNXM741173 → MNXM20 + MNXM1106762 | cytosol_5 | - | HLX47_RS05855 or HLX47_RS12095 | -
MNXR191143_c5 | H2O + MNXM8 + MNXM1106762 → MNXM1 + MNXM404 + MNXM729302 + MNXM10 | cytosol_5 | - | HLX47_RS12670 | -
MNXR145320_c5 | MNXM1 + MNXM738702 + MNXM726902 → MNXM5 + MNXM1202 | cytosol_5 | - | HLX47_RS10125 or (HLX47_RS10125 and HLX47_RS10405) | -
MNXR190908_c5 | MNXM1202 → H2O + MNXM1103447 | cytosol_5 | - | none (spontaneous) | -
MNXR188589_c5 | MNXM8 + MNXM727276 + MNXM1103447 → MNXM13 + MNXM10 + MNXM1105985 | cytosol_5 | - | HLX47_RS00660 | -
MNXR190541_c5 | MNXM735438 + 2 MNXM1105985 → 2 H2O + 2 MNXM1104649 | cytosol_5 | - | HLX47_RS01905 | -
MNXR190958_c5 | H2O + MNXM1104649 → MNXM1104693 | cytosol_5 | - | HLX47_RS11510 | -
MNXR190920_c5_r | MNXM1105985 + MNXM1277 → MNXM727276 + MNXM9096 | cytosol_5 | - | HLX47_RS02615 | -
MNXR152615_c5 | MNXM727276 + MNXM725895 → MNXM740692 + MNXM4930 | cytosol_5 | - | HLX47_RS06245 | -
MNXR162535_c5 | MNXM4930 → H2O + MNXM1106007 | cytosol_5 | - | HLX47_RS13260 | -
MNXR162535_c5_r | H2O + MNXM1106007 → MNXM4930 | cytosol_5 | - | - | -
MNXR152615_c5_r | MNXM740692 + MNXM4930 → MNXM727276 + MNXM725895 | cytosol_5 | - | HLX47_RS09380 | -
MNXR152639_c5 | MNXM725895 → H2O + MNXM728588 | cytosol_5 | - | HLX47_RS00660 | -
MNXR190571_c5 | MNXM3 + MNXM727276 + MNXM26 → MNXM11 + MNXM728294 + MNXM1104266 | cytosol_5 | - | HLX47_RS07130 | -
MNXR145260_c5 | MNXM1104266 + MNXM353 → MNXM727276 + MNXM739518 | cytosol_5 | - | HLX47_RS06790 and HLX47_RS06800 | -
MNXR190920_c5 | MNXM727276 + MNXM9096 → MNXM1105985 + MNXM1277 | cytosol_5 | - | HLX47_RS09665 and HLX47_RS09670 | -
MNXR100066_c5 | MNXM8 + MNXM1277 → MNXM1 + MNXM10 + MNXM1024 | cytosol_5 | - | HLX47_RS08535 and HLX47_RS08540 | -
MNXR100915_c5 | 22 MNXM1 + MNXM1104266 + 15 MNXM738702 + 8 MNXM1106093 → 7 H2O + 8 MNXM13 + MNXM1107708 + 9 MNXM727276 + 15 MNXM5 | cytosol_5 | - | - | -
MNXR94777_c5 | MNXM3 + MNXM3455 + MNXM1107708 → MNXM11 + MNXM728294 + MNXM731815 | cytosol_5 | - | - | -
MNXR189826_c5_r | MNXM1 + MNXM728294 + MNXM1104453 → MNXM3 + MNXM1104056 | cytosol_5 | - | HLX47_RS12130 | -
MNXR189850_c5 | MNXM1104056 → MNXM145 | cytosol_5 | - | HLX47_RS01270 | -
MNXR104083_c5 | MNXM145 → MNXM186 | cytosol_5 | - | - | -
MNXR104868_c5 | MNXM1104056 + MNXM186 → MNXM739945 + MNXM733314 | cytosol_5 | - | none (spontaneous) | -
MNXR145949_c5 | MNXM3 + MNXM733314 → MNXM1 + MNXM40333 + MNXM507505 | cytosol_5 | - | HLX47_RS01510 or HLX47_RS11450 | -
MNXR188305_c5 | 17 MNXM1 + MNXM1104266 + 12 MNXM738702 + 6 MNXM1106093 → 5 H2O + 6 MNXM13 + MNXM314 + 7 MNXM727276 + 12 MNXM5 | cytosol_5 | - | HLX47_RS10785 | -
MNXR94772_c5 | MNXM3 + MNXM34739 + MNXM314 → MNXM11 + MNXM728294 + MNXM737417 | cytosol_5 | - | - | -
MNXR191004_c5 | MNXM3 + MNXM314 + MNXM727276 → MNXM11 + MNXM728294 + MNXM1104283 | cytosol_5 | - | (HLX47_RS05005 and HLX47_RS07345 and HLX47_RS10790 and HLX47_RS10805) or (HLX47_RS07355 and HLX47_RS07345 and HLX47_RS07350 and HLX47_RS10790) | -
MNXR190984_c5 | H2O + MNXM1104283 → MNXM1 + MNXM314 + MNXM727276 | cytosol_5 | - | HLX47_RS01360 or HLX47_RS06920 | -
MNXR100923_c5 | 19 MNXM1 + MNXM1104266 + 13 MNXM738702 + 7 MNXM1106093 → 6 H2O + 7 MNXM13 + 8 MNXM727276 + 13 MNXM5 + MNXM1107900 | cytosol_5 | - | HLX47_RS00640 | -
MNXR191012_c5 | MNXM3 + MNXM727276 + MNXM1107900 → MNXM11 + MNXM728294 + MNXM1106135 | cytosol_5 | - | - | -
MNXR151192_c5 | H2O + MNXM1106135 → MNXM1 + MNXM727276 + MNXM1107900 | cytosol_5 | - | - | -
MNXR99247_c5 | 7 H2O + MNXM3 + 7 MNXM8 + 8 MNXM727276 + 6 MNXM1105936 + MNXM1107900 → 7 MNXM1 + MNXM11 + MNXM728294 + 7 MNXM10 + 8 MNXM1104266 + 6 MNXM1105762 | cytosol_5 | - | - | -
MNXR188277_c5 | H2O + MNXM732866 + MNXM1104266 → MNXM1 + MNXM727276 + MNXM730929 | cytosol_5 | - | HLX47_RS01270 or (HLX47_RS10575 and HLX47_RS10580) | -
MNXR189688_c5 | 20 MNXM1 + MNXM1104266 + 14 MNXM738702 + 7 MNXM1106093 → 6 H2O + 7 MNXM13 + MNXM108 + 8 MNXM727276 + 14 MNXM5 | cytosol_5 | - | HLX47_RS13245 or HLX47_RS13790 | -
MNXR94774_c5 | MNXM3 + MNXM34740 + MNXM108 → MNXM11 + MNXM728294 + MNXM734041 | cytosol_5 | - | HLX47_RS06380 | -
MNXR191008_c5 | MNXM3 + MNXM108 + MNXM727276 → MNXM11 + MNXM728294 + MNXM1106160 | cytosol_5 | - | - | -
MNXR190986_c5 | H2O + MNXM1106160 → MNXM1 + MNXM108 + MNXM727276 | cytosol_5 | - | HLX47_RS01360 or HLX47_RS06920 | -
MNXR153509_c5 | 7 H2O + MNXM3 + MNXM108 + 7 MNXM8 + 8 MNXM727276 + 7 MNXM1105936 → 7 MNXM1 + MNXM11 + MNXM728294 + 7 MNXM10 + 8 MNXM1104266 + 7 MNXM1105762 | cytosol_5 | - | HLX47_RS04085 or (HLX47_RS04215 and HLX47_RS04085) | -
MNXR188714_c5 | MNXM9 + MNXM1104266 → MNXM727276 + MNXM280 | cytosol_5 | - | HLX47_RS12130 | -
MNXR95427_c5 | H2O + MNXM280 → MNXM1 + MNXM9 + MNXM26 | cytosol_5 | - | HLX47_RS03805 | -
MNXR100935_c5 | MNXM1 + MNXM1170 → MNXM13 + MNXM1238 | cytosol_5 | - | - | -
MNXR105224_c5 | MNXM1238 → MNXM901 | cytosol_5 | - | HLX47_RS05375 | -
MNXR103434_c5 | MNXM901 → MNXM186 | cytosol_5 | - | HLX47_RS13270 | -
MNXR146555_c5 | MNXM258 + MNXM186 → MNXM1107898 + MNXM739945 | cytosol_5 | - | none (spontaneous) | -
MNXR191976_c5_r | MNXM1107898 → MNXM1105856 | cytosol_5 | - | - | -
MNXR191977_c5_r | MNXM1107898 → MNXM1105857 | cytosol_5 | - | HLX47_RS04450 or HLX47_RS04860 or HLX47_RS04645 or HLX47_RS06805 or HLX47_RS10475 | -
MNXR191977_c5 | MNXM1105857 → MNXM1107898 | cytosol_5 | - | - | -
MNXR191975_c5_r | MNXM1107898 → MNXM1105858 | cytosol_5 | - | HLX47_RS11040 | -
MNXR195410_c5 | MNXM1105858 → MNXM1137716 | cytosol_5 | - | - | -
MNXR195409_c5 | H2O + MNXM1137716 → MNXM9 + MNXM1105941 | cytosol_5 | - | - | -
MNXR188678_c5 | MNXM9 + MNXM1101283 → MNXM1 + MNXM216 + MNXM1103205 | cytosol_5 | - | HLX47_RS03510 | -
MNXR188732_c5 | MNXM761 + MNXM1103205 → MNXM9 + MNXM1104207 | cytosol_5 | - | HLX47_RS11315 | -
MNXR190860_c5 | MNXM3 + MNXM1104207 → MNXM1 + MNXM40333 + MNXM1103302 | cytosol_5 | - | none (spontaneous) | -
MNXR145437_c5 | MNXM1 + MNXM3 + MNXM729132 → MNXM11 + MNXM732890 | cytosol_5 | - | HLX47_RS08100 | -
MNXR101080_c5 | MNXM732890 → MNXM728294 + MNXM147499 | cytosol_5 | - | HLX47_RS08100 | -
MNXR101425_c5 | MNXM1 + H2O + MNXM3509 → MNXM729302 + MNXM386 | cytosol_5 | - | - | -
MNXR146568_c5_r | MNXM1108138 + MNXM386 → MNXM9 + MNXM420 | cytosol_5 | - | - | -
MNXR104885_c5 | MNXM3 + MNXM420 → MNXM1 + MNXM40333 + MNXM257 | cytosol_5 | - | HLX47_RS09535 | -
MNXR153215_c5 | MNXM1 + MNXM1103718 + MNXM730435 → MNXM11 + MNXM730948 | cytosol_5 | - | HLX47_RS02385 or HLX47_RS01980 or HLX47_RS09015 or HLX47_RS11085 | -
MNXR153163_c5 | MNXM3 + MNXM730948 → MNXM1 + MNXM40333 + MNXM1641 | cytosol_5 | - | HLX47_RS05585 | -
MNXR188381_c5 | MNXM1641 → MNXM1103302 + MNXM1168 | cytosol_5 | - | HLX47_RS07510 or (HLX47_RS00065 and HLX47_RS00070 and HLX47_RS00075) or (HLX47_RS04125 and HLX47_RS04120 and HLX47_RS04115) | -
MNXR136766_c5 | MNXM1 + MNXM1102167 + MNXM733156 → MNXM1102072 + MNXM1103841 | cytosol_5 | - | - | -
MNXR190872_c5 | MNXM1102072 + MNXM761 → MNXM1 + MNXM1102167 + MNXM3509 | cytosol_5 | - | HLX47_RS01785 | -
MNXR190872_c5_r | MNXM1 + MNXM1102167 + MNXM3509 → MNXM1102072 + MNXM761 | cytosol_5 | - | HLX47_RS02395 or HLX47_RS07045 | -
MNXR157447_c5 | 2 MNXM1102072 + MNXM1092975 → 4 MNXM1 + 2 MNXM13 + 2 MNXM1103313 + 2 MNXM738804 + MNXM249 | cytosol_5 | - | HLX47_RS05400 | -
MNXR152703_c5 | H2O + MNXM1103313 → MNXM168 + MNXM736134 | cytosol_5 | - | - | -
MNXR153595_c5 | MNXM1 + MNXM1091982 → H2O + MNXM511 | cytosol_5 | - | - | -
MNXR188456_c5_r | MNXM738702 + MNXM511 → MNXM5 + MNXM1102150 | cytosol_5 | - | HLX47_RS05325 | -
MNXR145718_c5 | 2 MNXM1 + MNXM738702 + MNXM1102150 → MNXM5 + MNXM1104393 | cytosol_5 | - | none (spontaneous) | -
MNXR145582_c5 | MNXM123 + MNXM1104393 → MNXM1 + MNXM1103936 + MNXM738804 | cytosol_5 | - | HLX47_RS07510 or (HLX47_RS04125 and HLX47_RS04120 and HLX47_RS04115) | -
MNXR145736_c5 | MNXM1 + MNXM1134 → MNXM726915 | cytosol_5 | - | HLX47_RS10485 | -
MNXR101891_c5 | MNXM1 + MNXM738702 + MNXM232 → MNXM5 + MNXM191 | cytosol_5 | - | HLX47_RS05890 | -
MNXR191178_c5 | 2 MNXM735438 + MNXM191 → 2 MNXM1 + MNXM232 + 2 MNXM1107906 | cytosol_5 | - | HLX47_RS04405 | -
MNXR191196_c5 | 2 MNXM1 + 2 MNXM1107906 → MNXM735438 + MNXM732620 | cytosol_5 | - | - | -
MNXR146538_c5 | MNXM732620 + MNXM741334 → 2 H2O + MNXM729076 | cytosol_5 | - | HLX47_RS08000 | -
MNXR97134_c5 | MNXM735438 + H2O + MNXM1105731 → MNXM732620 + MNXM23 + MNXM729302 | cytosol_5 | - | HLX47_RS10995 | -
MNXR162282_c5 | H2O + MNXM23 + MNXM12236 → MNXM13 + MNXM26 + MNXM12233 | cytosol_5 | - | HLX47_RS11415 | -
MNXR95269_c5 | MNXM3 + MNXM26 → MNXM40333 + MNXM280 | cytosol_5 | - | HLX47_RS05760 or (HLX47_RS10145 and HLX47_RS10150) | -
MNXR95269_c5_r | MNXM40333 + MNXM280 → MNXM3 + MNXM26 | cytosol_5 | - | HLX47_RS03805 | -
MNXR154356_c5 | MNXM3 + MNXM26 → MNXM11 + MNXM1092501 | cytosol_5 | - | HLX47_RS08765 | -
MNXR95477_c5_r | MNXM26 + MNXM644 → H2O + MNXM164994 | cytosol_5 | - | - | -
MNXR95477_c5 | H2O + MNXM164994 → MNXM26 + MNXM644 | cytosol_5 | - | HLX47_RS10995 | -
MNXR152930_c5_r | MNXM1 + MNXM26 + MNXM319 → MNXM738068 + MNXM739518 | cytosol_5 | - | - | -
MNXR96994_c5 | H2O + MNXM738068 → MNXM23 + MNXM729302 + MNXM124865 | cytosol_5 | - | HLX47_RS03035 | -
MNXR152923_c5 | MNXM124865 + MNXM739518 → MNXM1 + MNXM26 + MNXM123 | cytosol_5 | - | HLX47_RS05750 or HLX47_RS09295 | -
MNXR188219_c5 | MNXM1102072 + MNXM123 → MNXM1 + MNXM1102167 + MNXM738804 | cytosol_5 | - | HLX47_RS02590 and HLX47_RS02580 | -
MNXR101892_c5 | MNXM1 + MNXM738702 + MNXM509 → MNXM5 + MNXM223 | cytosol_5 | - | HLX47_RS01110 or HLX47_RS06260 or HLX47_RS10470 or (HLX47_RS07355 and HLX47_RS07345 and HLX47_RS07350) | -
MNXR104650_c5 | 3 H2O + 3 MNXM5 + MNXM124865 → 5 MNXM1 + 3 MNXM738702 + MNXM726339 | cytosol_5 | - | HLX47_RS01040 or HLX47_RS01785 or HLX47_RS05770 | -
MNXR188491_c5 | MNXM1 + MNXM274 + MNXM1104453 → MNXM11 + MNXM1108016 | cytosol_5 | - | HLX47_RS02575 | -
MNXR102069_c5 | 4 MNXM1 + 3 MNXM738702 + MNXM107 → H2O + 3 MNXM5 + MNXM146119 | cytosol_5 | - | - | -
MNXR95711_c5_r | MNXM5 + MNXM89612 → MNXM1 + MNXM738702 + MNXM435 | cytosol_5 | - | HLX47_RS02845 | -
MNXR102097_c5 | MNXM1 + MNXM46 → MNXM23 + MNXM13 | cytosol_5 | - | - | -
MNXR103107_c5 | MNXM9 + MNXM23 + MNXM3 → MNXM1 + MNXM11 + MNXM728294 + MNXM73 | cytosol_5 | - | HLX47_RS09620 | -
MNXR188594_c5 | MNXM1 + MNXM1103557 → MNXM13 + MNXM1104823 | cytosol_5 | - | HLX47_RS05545 | -
MNXR142617_c5 | MNXM1 + MNXM730308 → MNXM13 + MNXM146251 | cytosol_5 | - | HLX47_RS10950 | -
MNXR143163_c5 | MNXM146251 → MNXM727978 | cytosol_5 | - | HLX47_RS13645 | -
MNXR152226_c5 | H2O + MNXM727978 → MNXM730267 | cytosol_5 | - | HLX47_RS01605 | -
MNXR151677_c5 | MNXM730267 → MNXM23 + MNXM172 | cytosol_5 | - | HLX47_RS08755 | -
MNXR112228_c5 | MNXM23 + MNXM118 → MNXM1105732 + MNXM422 | cytosol_5 | - | HLX47_RS12130 | -
MNXR95693_c5 | MNXM1105732 → MNXM1105731 | cytosol_5 | - | HLX47_RS04565 or HLX47_RS12785 or HLX47_RS13120 | -
MNXR95693_c5_r | MNXM1105731 → MNXM1105732 | cytosol_5 | - | HLX47_RS12220 | -
MNXR105217_c5 | MNXM1105732 + MNXM732866 → MNXM23 + MNXM199 | cytosol_5 | - | - | -
MNXR96230_c5 | MNXM20 + MNXM199 → MNXM741173 + MNXM732866 | cytosol_5 | - | HLX47_RS05385 | -
MNXR188587_c5 | MNXM8 + MNXM732866 + MNXM727276 → MNXM13 + MNXM10 + MNXM1104531 | cytosol_5 | - | HLX47_RS05705 | -
MNXR94792_c5_r | MNXM732866 + MNXM736417 → MNXM959 | cytosol_5 | - | HLX47_RS10400 | -
MNXR94792_c5 | MNXM959 → MNXM732866 + MNXM736417 | cytosol_5 | - | - | -
MNXR96230_c5_r | MNXM741173 + MNXM732866 → MNXM20 + MNXM199 | cytosol_5 | - | - | -
MNXR105217_c5_r | MNXM23 + MNXM199 → MNXM1105732 + MNXM732866 | cytosol_5 | - | - | -
MNXR154647_c5_r | MNXM1105732 + MNXM37 → H2O + MNXM1092537 | cytosol_5 | - | HLX47_RS02845 | -
MNXR154647_c5 | H2O + MNXM1092537 → MNXM1105732 + MNXM37 | cytosol_5 | - | HLX47_RS02845 | -
MNXR123344_c5_r | MNXM1108206 + MNXM1105732 → H2O + MNXM40494 | cytosol_5 | - | HLX47_RS02845 | -
MNXR123344_c5 | H2O + MNXM40494 → MNXM1108206 + MNXM1105732 | cytosol_5 | - | HLX47_RS02845 | -
MNXR137141_c5_r | MNXM1105732 + MNXM738804 → MNXM1 + H2O + MNXM8868 | cytosol_5 | - | HLX47_RS02845 | -
MNXR102233_c5 | MNXM1 + MNXM291 → MNXM13 + MNXM39 | cytosol_5 | - | HLX47_RS01510 or HLX47_RS11450 | -
MNXR102302_c5 | 2 MNXM1 + MNXM738702 + MNXM1105060 → MNXM5 + MNXM114 | cytosol_5 | - | HLX47_RS05685 | -
MNXR153007_c5_r | MNXM5 + MNXM732880 → MNXM1 + MNXM738702 + MNXM734859 | cytosol_5 | - | HLX47_RS11790 | -
MNXR103098_c5 | MNXM1 + MNXM730898 → MNXM13 + MNXM373 | cytosol_5 | - | HLX47_RS05035 | -
MNXR190696_c5 | MNXM1 + MNXM3 + MNXM373 → MNXM11 + MNXM1104543 | cytosol_5 | - | HLX47_RS12130 | -
MNXR190944_c5 | MNXM3 + MNXM1104543 → MNXM1 + MNXM727276 + MNXM40333 | cytosol_5 | - | HLX47_RS04270 or HLX47_RS07665 or HLX47_RS10960 | -
MNXR151441_c5 | MNXM1 + MNXM737312 → H2O + MNXM13 + MNXM730221 | cytosol_5 | - | HLX47_RS10230 | -
MNXR125761_c5 | MNXM1 + MNXM730221 → MNXM13 + MNXM473 | cytosol_5 | - | HLX47_RS05075 | -
MNXR126234_c5_r | MNXM741173 + MNXM730221 → MNXM20 + MNXM741664 | cytosol_5 | - | HLX47_RS10190 | -
MNXR190730_c5 | MNXM20 + MNXM728337 → MNXM741173 + MNXM1103447 | cytosol_5 | - | HLX47_RS02145 | -
MNXR190730_c5_r | MNXM741173 + MNXM1103447 → MNXM20 + MNXM728337 | cytosol_5 | - | HLX47_RS11930 | -
MNXR102220_c5 | MNXM20 + MNXM741175 → MNXM741173 + MNXM1093051 | cytosol_5 | - | - | -
MNXR153703_c5 | MNXM1093051 → MNXM1 + H2O + MNXM1105060 | cytosol_5 | - | - | -
MNXR103229_c5 | MNXM1 + MNXM7659 → MNXM13 + MNXM733471 | cytosol_5 | - | - | -
MNXR103231_c5 | MNXM1 + MNXM7664 → MNXM13 + MNXM3693 | cytosol_5 | - | HLX47_RS01330 | -
MNXR103233_c5 | MNXM1 + MNXM7660 → MNXM13 + MNXM739592 | cytosol_5 | - | HLX47_RS12675 | -
MNXR103379_c5 | MNXM1 + MNXM23 → MNXM13 + MNXM75 | cytosol_5 | - | HLX47_RS12120 | -
MNXR95726_c5_r | MNXM1 + MNXM738702 + MNXM75 → MNXM5 + MNXM1108092 | cytosol_5 | - | HLX47_RS02845 | -
MNXR95725_c5_r | MNXM8 + MNXM1108092 → MNXM1 + MNXM10 + MNXM75 | cytosol_5 | - | HLX47_RS02845 | -
MNXR188820_c5 | MNXM1 + MNXM3 + MNXM58 → MNXM11 + MNXM1103086 | cytosol_5 | - | HLX47_RS10145 and HLX47_RS10150 | -
MNXR190488_c5 | MNXM3 + MNXM1103086 → MNXM1 + MNXM40333 + MNXM1104555 | cytosol_5 | - | - | -
MNXR145903_c5 | MNXM741334 + MNXM1104555 → 2 MNXM1 + MNXM726339 + MNXM729076 + MNXM1103458 | cytosol_5 | - | HLX47_RS02785 or HLX47_RS07445 or HLX47_RS10080 | -
MNXR190736_c5 | H2O + MNXM1103458 → MNXM9 + MNXM728294 | cytosol_5 | - | HLX47_RS09270 | -
MNXR103114_c5 | MNXM9 + MNXM3 → MNXM11 + MNXM40333 | cytosol_5 | - | HLX47_RS02000 | -
MNXR146314_c5 | MNXM40333 + MNXM741334 → H2O + MNXM729076 + MNXM735047 | cytosol_5 | - | HLX47_RS12660 | -
MNXR101940_c5 | MNXM3 + MNXM735047 → MNXM40333 + MNXM286 | cytosol_5 | - | HLX47_RS10890 | -
MNXR95454_c5 | MNXM286 + MNXM432 → 2 MNXM735047 | cytosol_5 | - | HLX47_RS11655 | -
MNXR95454_c5_r | 2 MNXM735047 → MNXM286 + MNXM432 | cytosol_5 | - | HLX47_RS12415 | -
MNXR190882_c5 | MNXM1104207 + MNXM286 → MNXM1 + MNXM735047 + MNXM1103302 | cytosol_5 | - | - | -
MNXR146404_c5 | MNXM1 + MNXM20 + MNXM799 → MNXM13 + MNXM730931 | cytosol_5 | - | HLX47_RS10320 or HLX47_RS10325 or HLX47_RS13290 | -
MNXR150167_c5 | MNXM730931 → MNXM23 + MNXM727527 | cytosol_5 | - | HLX47_RS05875 | -
MNXR154210_c5_r | MNXM23 + MNXM148281 → MNXM1103847 + MNXM256 | cytosol_5 | - | HLX47_RS03805 | -
MNXR154211_c5_r | MNXM256 + MNXM730606 → MNXM1024 + MNXM148281 | cytosol_5 | - | HLX47_RS03805 | -
MNXR102421_c5_r | MNXM75 + MNXM256 → MNXM1705 | cytosol_5 | - | HLX47_RS06190 | -
MNXR102421_c5 | MNXM1705 → MNXM75 + MNXM256 | cytosol_5 | - | - | -
MNXR95618_c5_r | MNXM23 + MNXM29 → MNXM1105732 + MNXM69 | cytosol_5 | - | HLX47_RS11240 | -
MNXR154652_c5_r | MNXM1105732 + MNXM142 → H2O + MNXM1092536 | cytosol_5 | - | HLX47_RS03480 or HLX47_RS02200 | -
MNXR154652_c5 | H2O + MNXM1092536 → MNXM1105732 + MNXM142 | cytosol_5 | - | HLX47_RS02845 or HLX47_RS02750 or HLX47_RS10785 or HLX47_RS11560 | -
MNXR154654_c5_r | MNXM1105732 + MNXM29 → H2O + MNXM1092540 | cytosol_5 | - | HLX47_RS10695 | -
MNXR154654_c5 | H2O + MNXM1092540 → MNXM1105732 + MNXM29 | cytosol_5 | - | HLX47_RS02025 | -
MNXR137143_c5_r | MNXM1105732 + MNXM741173 → H2O + MNXM8263 | cytosol_5 | - | HLX47_RS00860 or HLX47_RS05545 | -
MNXR137143_c5 | H2O + MNXM8263 → MNXM1105732 + MNXM741173 | cytosol_5 | - | HLX47_RS02020 and HLX47_RS02015 | -
MNXR154655_c5_r | MNXM1105732 + MNXM1106762 → H2O + MNXM1092539 | cytosol_5 | - | - | -
MNXR154655_c5 | H2O + MNXM1092539 → MNXM1105732 + MNXM1106762 | cytosol_5 | - | HLX47_RS00700 and HLX47_RS02020 and HLX47_RS02015 | -
MNXR154656_c5_r | MNXM1105732 + MNXM1107769 → H2O + MNXM1092538 | cytosol_5 | - | HLX47_RS02210 | -
MNXR154656_c5 | H2O + MNXM1092538 → MNXM1105732 + MNXM1107769 | cytosol_5 | - | HLX47_RS11330 | -
MNXR191119_c5 | MNXM1107769 → MNXM729302 + MNXM1108291 | cytosol_5 | - | HLX47_RS13645 | -
MNXR192047_c5 | H2O + MNXM1108291 → MNXM741299 | cytosol_5 | - | HLX47_RS03225 | -
MNXR145318_c5 | H2O + MNXM741299 → MNXM496 | cytosol_5 | - | - | -
MNXR99593_c5 | H2O + MNXM496 → MNXM741173 + MNXM1231 | cytosol_5 | - | - | -
MNXR99615_c5 | H2O + MNXM1231 → MNXM729302 + MNXM39 | cytosol_5 | - | HLX47_RS11150 | -
MNXR192440_c5_r | MNXM1108206 + MNXM729302 → H2O + MNXM1107821 | cytosol_5 | - | - | -
MNXR192440_c5 | H2O + MNXM1107821 → MNXM1108206 + MNXM729302 | cytosol_5 | - | HLX47_RS11790 | -
MNXR96085_c5 | MNXM1108206 + MNXM3 → MNXM40333 + MNXM1177 | cytosol_5 | - | HLX47_RS02770 | -
MNXR96085_c5_r | MNXM40333 + MNXM1177 → MNXM1108206 + MNXM3 | cytosol_5 | - | none (spontaneous) | -
MNXR192576_c5 | MNXM1108206 + MNXM3 + MNXM737371 → MNXM1 + MNXM9 + MNXM40333 + MNXM1104647 | cytosol_5 | - | HLX47_RS09560 or HLX47_RS11625 | -
MNXR189171_c5 | MNXM1104647 → MNXM737340 + MNXM1103365 | cytosol_5 | - | - | -
MNXR189171_c5_r | MNXM737340 + MNXM1103365 → MNXM1104647 | cytosol_5 | - | HLX47_RS09735 or HLX47_RS12450 | -
MNXR99705_c5 | H2O + MNXM737340 → MNXM1107192 | cytosol_5 | - | HLX47_RS02600 | -
MNXR159576_c5 | MNXM12236 + MNXM1107192 → MNXM46 + MNXM12233 | cytosol_5 | - | HLX47_RS09185 | -
MNXR103099_c5 | MNXM3 + MNXM46 → MNXM13 + MNXM40333 + MNXM73 | cytosol_5 | - | HLX47_RS12145 | -
MNXR95450_c5_r | 2 MNXM40333 → MNXM728294 + MNXM3 | cytosol_5 | - | - | -
MNXR95023_c5 | MNXM3 + MNXM1802 → MNXM1 + MNXM40333 + MNXM759 | cytosol_5 | - | HLX47_RS09230 or HLX47_RS09225 | -
MNXR104378_c5 | MNXM1 + MNXM738702 + MNXM611 → MNXM5 + MNXM602 | cytosol_5 | - | HLX47_RS01030 | -
MNXR96039_c5_r | MNXM9 + MNXM5 + MNXM361 → MNXM1 + MNXM738702 + MNXM1177 | cytosol_5 | - | - | -
MNXR162796_c5 | 2 MNXM1 + MNXM25 + MNXM1105936 + MNXM12236 → MNXM1105762 + MNXM737340 + MNXM12233 | cytosol_5 | - | none (spontaneous) | -
MNXR138059_c5_r | MNXM739527 + MNXM737340 → MNXM722743 | cytosol_5 | - | HLX47_RS09285 | -
MNXR138059_c5 | MNXM722743 → MNXM739527 + MNXM737340 | cytosol_5 | - | HLX47_RS05815 and HLX47_RS05820 and HLX47_RS10145 and HLX47_RS10150 | -
MNXR95945_c5 | H2O + MNXM739527 → MNXM741175 + MNXM117 | cytosol_5 | - | - | -
MNXR105149_c5 | MNXM3 + MNXM60 + MNXM117 → MNXM1 + MNXM9 + MNXM40333 + MNXM1122 | cytosol_5 | - | HLX47_RS13775 | -
MNXR105149_c5_r | MNXM1 + MNXM9 + MNXM40333 + MNXM1122 → MNXM3 + MNXM60 + MNXM117 | cytosol_5 | - | HLX47_RS05375 | -
MNXR154158_c5 | MNXM3 + MNXM1108175 → MNXM1 + MNXM40333 + MNXM1103987 | cytosol_5 | - | HLX47_RS09380 or HLX47_RS09225 | -
MNXR99928_c5 | MNXM1103987 → MNXM731056 | cytosol_5 | - | - | -
MNXR99928_c5_r | MNXM731056 → MNXM1103987 | cytosol_5 | - | HLX47_RS00090 and HLX47_RS10080 | -
MNXR188922_c5 | MNXM1 + MNXM960 + MNXM1101289 → MNXM11 + MNXM662 | cytosol_5 | - | - | -
MNXR104823_c5 | H2O + MNXM662 → MNXM9 + MNXM730135 | cytosol_5 | - | HLX47_RS00520 or HLX47_RS10960 | -
MNXR104901_c5 | H2O + MNXM730135 → MNXM1 + MNXM1104899 + MNXM962 | cytosol_5 | - | HLX47_RS02845 | -
MNXR188235_c5 | MNXM1104899 + MNXM3 → MNXM1 + MNXM40333 + MNXM1104391 | cytosol_5 | - | - | -
MNXR103045_c5 | MNXM3 + MNXM1104391 → MNXM40333 + MNXM1101289 | cytosol_5 | - | - | -
MNXR190163_c5_r | MNXM40333 + MNXM1104559 → MNXM728294 + MNXM1103428 | cytosol_5 | - | HLX47_RS10240 | -
MNXR189906_c5 | MNXM1103104 + MNXM1103428 → MNXM1 + MNXM1104559 + MNXM1104823 | cytosol_5 | - | HLX47_RS07610 or HLX47_RS07570 | -
MNXR163018_c5 | MNXM1 + 2 MNXM738702 + MNXM1094296 → H2O + 2 MNXM5 + MNXM1091955 | cytosol_5 | - | HLX47_RS00350 | -
MNXR100098_c5_r | MNXM5 + 2 MNXM490899 → MNXM1 + MNXM738702 + MNXM729383 | cytosol_5 | - | HLX47_RS06930 | -
MNXR163020_c5 | MNXM1 + 2 MNXM738702 + MNXM1094296 → H2O + 2 MNXM5 + MNXM1091699 | cytosol_5 | - | HLX47_RS07860 | -
MNXR163017_c5 | MNXM1094297 + MNXM1091699 → H2O + MNXM107 + MNXM1091709 | cytosol_5 | - | - | -
MNXR145320_c5_r | MNXM5 + MNXM1202 → MNXM1 + MNXM738702 + MNXM726902 | cytosol_5 | - | HLX47_RS03575 or HLX47_RS05545 or HLX47_RS07955 | -
MNXR163022_c5 | MNXM1 + MNXM738702 + 2 MNXM1094296 → MNXM5 + 2 MNXM1094298 | cytosol_5 | - | HLX47_RS07855 and HLX47_RS10145 and HLX47_RS10150 | -
MNXR163023_c5 | MNXM1 + MNXM738702 + 2 MNXM1094298 → MNXM5 + 2 MNXM1094297 | cytosol_5 | - | HLX47_RS02045 and HLX47_RS02040 | -
MNXR101887_c5_r | MNXM1 + MNXM5 + MNXM152 → MNXM8 + MNXM394 | cytosol_5 | - | HLX47_RS02575 | -
MNXR190950_c5 | MNXM1103104 + MNXM394 → MNXM1 + MNXM152 + MNXM1104823 | cytosol_5 | - | - | -
MNXR101937_c5 | MNXM3 + MNXM152 → MNXM40333 + MNXM394 | cytosol_5 | - | HLX47_RS09270 | -
MNXR101887_c5 | MNXM8 + MNXM394 → MNXM1 + MNXM5 + MNXM152 | cytosol_5 | - | HLX47_RS05325 | -
MNXR97804_c5_r | MNXM40333 + MNXM152 → MNXM3 + MNXM257 | cytosol_5 | - | HLX47_RS05560 or HLX47_RS12200 | -
MNXR97804_c5 | MNXM3 + MNXM257 → MNXM40333 + MNXM152 | cytosol_5 | - | - | -
MNXR190644_c5_r | MNXM1 + MNXM9 + MNXM40333 + MNXM1104679 → MNXM3 + 2 MNXM1105731 | cytosol_5 | - | HLX47_RS04565 or HLX47_RS12785 or HLX47_RS13120 | -
MNXR154159_c5 | MNXM3 + MNXM112 → MNXM1 + MNXM40333 + MNXM1103987 | cytosol_5 | - | HLX47_RS09380 | -
MNXR195387_c5 | MNXM1 + 8 MNXM83 + MNXM1103344 → 8 MNXM11 + MNXM1137672 | cytosol_5 | - | - | -
MNXR146667_c5 | H2O + MNXM1137672 → MNXM1 + MNXM9 + MNXM733031 | cytosol_5 | - | - | -
MNXR146678_c5 | MNXM1 + MNXM1101474 + MNXM1105798 → MNXM11 + MNXM1100890 | cytosol_5 | - | HLX47_RS06100 | -
MNXR105091_c5 | 2 MNXM1 + H2O + MNXM733673 → 2 MNXM729302 + MNXM13 + MNXM69 | cytosol_5 | - | HLX47_RS08460 | -
MNXR104361_c5 | MNXM737787 + MNXM69 → MNXM29 + MNXM392 | cytosol_5 | - | HLX47_RS09855 and HLX47_RS09860 and HLX47_RS09865 | -
MNXR100352_c5 | MNXM735438 + H2O + MNXM29 → MNXM732620 + MNXM729302 + MNXM69 | cytosol_5 | - | HLX47_RS04270 | -
MNXR100956_c5 | 2 MNXM29 + MNXM3 → MNXM1 + MNXM9 + MNXM40333 + MNXM727715 | cytosol_5 | - | HLX47_RS06105 | -
MNXR105140_c5 | 4 MNXM1 + MNXM414 → 4 MNXM13 + MNXM735625 | cytosol_5 | - | HLX47_RS05955 | -
MNXR96347_c5 | 2 MNXM1 + H2O + MNXM802 → MNXM729302 + MNXM13 + MNXM144 | cytosol_5 | - | HLX47_RS08345 or HLX47_RS08920 | -
MNXR94991_c5_r | 2 MNXM1 + MNXM192 + MNXM738702 → H2O + MNXM422 + MNXM5 | cytosol_5 | - | - | -
MNXR159792_c5_r | 3 MNXM1 + MNXM5 + 2 MNXM732471 + 2 MNXM1107902 → MNXM735438 + MNXM738702 + 2 MNXM727823 | cytosol_5 | - | HLX47_RS05705 | -
MNXR159792_c5 | MNXM735438 + MNXM738702 + 2 MNXM727823 → 3 MNXM1 + MNXM5 + 2 MNXM732471 + 2 MNXM1107902 | cytosol_5 | - | HLX47_RS00465 or HLX47_RS10400 | -
MNXR192003_c5 | 2 MNXM735438 + MNXM738702 + 2 MNXM1107902 → MNXM1 + MNXM5 + 2 MNXM732398 | cytosol_5 | - | HLX47_RS00465 | -
MNXR108735_c5_r | MNXM1 + MNXM737371 → MNXM1105983 + MNXM13 | cytosol_5 | - | HLX47_RS01255 or HLX47_RS02110 | -
MNXR190202_c5_r | MNXM1 + MNXM727276 + MNXM740144 → MNXM1104531 + MNXM1277 | cytosol_5 | - | - | -
MNXR145929_c5_r | MNXM1104266 + MNXM1277 → MNXM727276 + MNXM730606 | cytosol_5 | - | HLX47_RS11790 or (HLX47_RS00640 and HLX47_RS05060) | -
MNXR151340_c5 | MNXM3 + MNXM1107708 + MNXM727276 → MNXM11 + MNXM728294 + MNXM1105956 | cytosol_5 | - | HLX47_RS10890 or (HLX47_RS01270 and HLX47_RS10890) | -
MNXR180668_c5 | H2O + MNXM1105956 → MNXM1 + MNXM1107708 + MNXM727276 | cytosol_5 | - | - | -
MNXR97428_c5_r | MNXM1 + MNXM465 → H2O + MNXM252 | cytosol_5 | - | - | -
MNXR97424_c5 | MNXM8 + MNXM252 → MNXM1 + MNXM10 + MNXM235 | cytosol_5 | - | HLX47_RS02565 | -
MNXR97797_c5_r | MNXM1 + MNXM738702 + MNXM2124 → MNXM5 + MNXM694 | cytosol_5 | - | - | -
MNXR104378_c5_r | MNXM5 + MNXM602 → MNXM1 + MNXM738702 + MNXM611 | cytosol_5 | - | HLX47_RS11380 | -
MNXR99877_c5_r | MNXM77 + MNXM1 + MNXM738702 → MNXM5 + MNXM66 | cytosol_5 | - | - | -
MNXR99859_c5 | MNXM89949 + MNXM66 → MNXM740692 + MNXM91047 | cytosol_5 | - | HLX47_RS06000 | -
MNXR145554_c5 | MNXM740692 + MNXM1106093 → MNXM727276 + MNXM731937 | cytosol_5 | - | HLX47_RS04535 | -
MNXR191037_c5 | MNXM3 + MNXM727276 + MNXM750 → MNXM11 + MNXM728294 + MNXM1093479 | cytosol_5 | - | HLX47_RS05560 or HLX47_RS12200 | -
MNXR153511_c5 | 8 H2O + MNXM3 + MNXM236 + 8 MNXM8 + 9 MNXM727276 + 8 MNXM1105936 → 8 MNXM1 + MNXM11 + MNXM728294 + 8 MNXM10 + 9 MNXM1104266 + 8 MNXM1105762 | cytosol_5 | - | - | -
MNXR188826_c5 | MNXM737787 + MNXM1104266 → MNXM727276 + MNXM418 | cytosol_5 | - | HLX47_RS04760 or HLX47_RS04745 | -
MNXR152927_c5 | MNXM1094289 + MNXM418 + MNXM741334 → MNXM1 + MNXM26 + MNXM726339 + MNXM729076 + MNXM738068 | cytosol_5 | - | HLX47_RS02255 | -
MNXR192436_c5_r | MNXM1 + MNXM40333 + MNXM1106067 → MNXM3 + MNXM1108175 | cytosol_5 | - | HLX47_RS06925 | -
MNXR192436_c5 | MNXM3 + MNXM1108175 → MNXM1 + MNXM40333 + MNXM1106067 | cytosol_5 | - | - | -
MNXR157861_c5_r | MNXM1 + MNXM29 + MNXM738068 → H2O + MNXM1093058 | cytosol_5 | - | - | -
MNXR157861_c5 | H2O + MNXM1093058 → MNXM1 + MNXM29 + MNXM738068 | cytosol_5 | - | HLX47_RS00625 | -
MNXR157872_c5_r | MNXM1 + MNXM29 + MNXM1106762 → H2O + MNXM1093060 | cytosol_5 | - | none (spontaneous) | -
MNXR157872_c5 | H2O + MNXM1093060 → MNXM1 + MNXM29 + MNXM1106762 | cytosol_5 | - | HLX47_RS02845 | -
MNXR157881_c5_r | MNXM1 + MNXM29 + MNXM741664 → H2O + MNXM1093062 | cytosol_5 | - | HLX47_RS02705 | -
MNXR157881_c5 | H2O + MNXM1093062 → MNXM1 + MNXM29 + MNXM741664 | cytosol_5 | - | HLX47_RS05460 | -
MNXR157886_c5_r | MNXM1 + MNXM76 + MNXM29 → H2O + MNXM1093063 | cytosol_5 | - | HLX47_RS06930 | -
MNXR157886_c5 | H2O + MNXM1093063 → MNXM1 + MNXM76 + MNXM29 | cytosol_5 | - | HLX47_RS02745 | -
MNXR100482_c5_r | MNXM1 + MNXM60 → H2O + MNXM13 | cytosol_5 | - | HLX47_RS13775 | -
MNXR100734_c5_r | MNXM1 + MNXM738702 + MNXM361 → MNXM5 + MNXM353 | cytosol_5 | - | - | -
MNXR100737_c5 | MNXM3 + MNXM353 → MNXM1 + MNXM40333 + MNXM1334 | cytosol_5 | - | HLX47_RS05740 | -
MNXR104846_c5 | H2O + MNXM1334 → MNXM9 + MNXM142 | cytosol_5 | - | HLX47_RS12235 | -
MNXR101251_c5 | MNXM142 + MNXM3 → MNXM1 + MNXM40333 + MNXM1492 | cytosol_5 | - | HLX47_RS04545 or HLX47_RS05745 | -
MNXR103332_c5 | H2O + MNXM1492 → MNXM9 + MNXM142 | cytosol_5 | - | HLX47_RS12130 | -
MNXR103402_c5 | MNXM142 + MNXM8 → MNXM1 + MNXM10 + MNXM114087 | cytosol_5 | - | HLX47_RS07905 | -
MNXR191204_c5_r | MNXM1 + MNXM738702 + MNXM1093495 → MNXM5 + MNXM89661 | cytosol_5 | - | HLX47_RS11950 and HLX47_RS11945 | -
MNXR147400_c5_r | MNXM1108206 + MNXM1 + MNXM737312 → MNXM46 + MNXM696 | cytosol_5 | - | HLX47_RS05465 or HLX47_RS11300 | -
MNXR192556_c5_r | MNXM741173 + MNXM46 → MNXM1108206 + MNXM20 | cytosol_5 | - | HLX47_RS04450 or HLX47_RS04860 or HLX47_RS04645 | -
MNXR105129_c5 | MNXM1108206 + MNXM276 → MNXM738804 + MNXM46 | cytosol_5 | - | HLX47_RS04355 | -
MNXR188373_c5 | H2O + MNXM3 + MNXM738804 → MNXM9 + MNXM1102072 + MNXM11 | cytosol_5 | - | HLX47_RS11085 | -
MNXR188944_c5 | MNXM76 + MNXM1102072 + MNXM738702 → MNXM1 + MNXM5 + MNXM1103313 + MNXM738804 + MNXM1984 + MNXM828 | cytosol_5 | - | - | -
MNXR101242_c5_r | MNXM1 + MNXM738702 + MNXM2124 → MNXM737787 + MNXM5 | cytosol_5 | - | HLX47_RS12605 | -
MNXR103266_c5 | MNXM737787 + MNXM4507 → MNXM1 + MNXM1103302 + MNXM7659 | cytosol_5 | - | HLX47_RS05670 or HLX47_RS07270 or (HLX47_RS10055 and HLX47_RS10060 and HLX47_RS10070 and HLX47_RS10065) | -
MNXR102137_c5_r | MNXM1 + MNXM9 + MNXM732471 → MNXM741175 + MNXM138 | cytosol_5 | - | HLX47_RS09655 | -
MNXR102218_c5 | MNXM741175 → MNXM729302 + MNXM114 | cytosol_5 | - | - | -
MNXR102221_c5_r | MNXM730 + MNXM741175 → MNXM741173 + MNXM817 | cytosol_5 | - | HLX47_RS10685 | -
MNXR145080_c5 | MNXM741173 + MNXM3 + MNXM90886 → MNXM11 + MNXM728294 + MNXM731032 | cytosol_5 | - | HLX47_RS04965 | -
MNXR95852_c5 | MNXM741173 + MNXM1456 → MNXM20 + MNXM1482 | cytosol_5 | - | HLX47_RS05740 | -
MNXR100642_c5 | H2O + MNXM1482 → MNXM9 + MNXM1281 | cytosol_5 | - | HLX47_RS13645 | -
MNXR159187_c5 | MNXM8 + MNXM1281 → MNXM1 + MNXM10 + MNXM1093207 | cytosol_5 | - | HLX47_RS08100 | -
MNXR159188_c5 | H2O + MNXM8 + MNXM1093207 → 2 MNXM1 + MNXM10 + MNXM1107769 | cytosol_5 | - | HLX47_RS08100 | -
MNXR188678_c5_r | MNXM1 + MNXM216 + MNXM1103205 → MNXM9 + MNXM1101283 | cytosol_5 | - | HLX47_RS08830 | -
MNXR146171_c5 | MNXM9 + MNXM625 → MNXM168 + MNXM1108138 | cytosol_5 | - | HLX47_RS12140 | -
MNXR146182_c5_r | MNXM1108138 + MNXM732487 → MNXM9 + MNXM935 | cytosol_5 | - | HLX47_RS12660 | -
MNXR146175_c5 | MNXM9 + MNXM1103400 → MNXM733114 + MNXM1103205 | cytosol_5 | - | HLX47_RS13795 | -
MNXR132656_c5_r | MNXM732487 + MNXM1103205 → MNXM9 + MNXM1103335 | cytosol_5 | - | HLX47_RS13260 | -